Gut microbiome atlas model msp_0573: Cysteine and methionine metabolism
Organism: Eggerthella lenta (metagenomic species pangenome msp_0573)
28 reactions.
The model file names no subsystems; reactions are grouped by the subsystem or pathway that their identifiers have in BiGG, VMH, KEGG or MetaCyc, so a group may be only a fragment of its pathway.

1. serine O-acetyltransferase (rxn00423), EC 2.3.1.30
   Acetyl-CoA + L-Serine -> CoA + O-Acetyl-L-serine  (cytosol)

2. O3-Acetyl-L-serine acetate-lyase (adding hydrogen sulfide) (rxn00649), EC 2.5.1.47, 2.5.1.65, 4.2.99.8
   H2S + O-Acetyl-L-serine -> Acetate + H+ + L-Cysteine  (cytosol)

3. O-Acetyl-L-homoserine succinate-lyase (adding cysteine) (rxn02302), EC 2.5.1.49, 4.2.99.9
   L-Cysteine + O-Acetyl-L-homoserine <-> Acetate + Cystathionine  (cytosol)

4. L-Cysteine L-homocysteine-lyase (deaminating) (rxn00566), EC 4.1.99.1, 4.4.1.1, 4.4.1.8
   H2O + L-Cysteine -> NH3 + Pyruvate + H2S  (cytosol)

5. L-Cystine Lysteine-lyase (deaminating) (rxn01735), EC 4.4.1.1, 4.4.1.8
   H2O + L-Cystine <-> NH3 + Pyruvate + Thiocysteine  (cytosol)

6. 3-sulfolactate bisulfite-lyase (rxn07449), EC 4.4.1.24
   3-Sulfolactate <-> Pyruvate + Sulfite  (cytosol)

7. O-Acetyl-L-homoserine acetate-lyase (adding methanethiol) (rxn00952), EC 2.5.1.49, 4.2.99.8, 4.2.99.10
   H2S + O-Acetyl-L-homoserine -> Acetate + H+ + Homocysteine  (cytosol)

8. S-Adenosyl-L-homocysteine hydrolase (rxn00141), EC 3.3.1.1
   Adenosine + Homocysteine -> H2O + S-Adenosyl-homocysteine  (cytosol)

9. S-Adenosyl-L-homocysteine homocysteinylribohydrolase (rxn00143), EC 3.2.2.9
   H2O + S-Adenosyl-homocysteine <-> Adenine + S-Ribosylhomocysteine  (cytosol)

10. 5'-Methylthioadenosine:orthophosphate (rxn01022), EC 2.4.2.28
   Phosphate + H+ + 5-Methylthioadenosine <-> Adenine + methylthioribose-1-phosphate  (cytosol)

11. 5-Methylthio-5-deoxy-D-ribose-1-phosphate ketol-isomerase (rxn03057), EC 5.3.1.23
   methylthioribose-1-phosphate <-> methylthioribulose-1-phosphate  (cytosol)

12. S-Methyl-5-thio-D-ribulose-1-phosphate hydro-lyase (rxn05104), EC 4.2.1.109
   methylthioribulose-1-phosphate -> H2O + 2,3-diketo5-methylthio-1-phosphopentane  (cytosol)

13. S-Adenosyl-L-methionine:L-homocysteine S-methyltransferase (rxn00452), EC 2.1.1.10
   S-Adenosyl-L-methionine + Homocysteine -> S-Adenosyl-homocysteine + L-Methionine + H+  (cytosol)

14. ATP:L-methione S-adenosyltransferase (rxn00126), EC 2.5.1.6
   H2O + ATP + L-Methionine <-> Phosphate + PPi + S-Adenosyl-L-methionine  (cytosol)

15. 2-keto-4-methylthiobutyrate transamination (rxn05108), EC 2.6.1.5, 2.6.1.57
   L-Glutamate + 4-methylthio 2-oxobutyrate <-> 2-Oxoglutarate + L-Methionine  (cytosol)

16. L-Cysteine:2-oxoglutarate aminotransferase (rxn00647), EC 2.6.1.3, 2.6.1.1
   2-Oxoglutarate + L-Cysteine <-> L-Glutamate + Mercaptopyruvate  (cytosol)

17. L-Cysteate:2-oxoglutarate aminotransferase (rxn01757), EC 2.6.1.1
   2-Oxoglutarate + L-Cysteate <-> L-Glutamate + 3-Sulfopyruvate  (cytosol)

18. 3-Sulfino-L-alanine:2-oxoglutarate aminotransferase (rxn01906), EC 2.6.1.1
   L-Glutamate + 3-Sulfinopyruvate -> 2-Oxoglutarate + 3-Sulfinoalanine  (cytosol)

19. 3-Mercaptolactate:NAD+ oxidoreductase (rxn02228), EC 1.1.1.27
   NADH + H+ + Mercaptopyruvate -> NAD + 3-Mercaptolactate  (cytosol)

20. 5-Methyltetrahydrofolate:L-homocysteine S-methyltransferase (rxn00693), EC 2.1.1.13, 2.1.1.14
   5-Methyltetrahydrofolate + Homocysteine -> L-Methionine + Tetrahydrofolate  (cytosol)

21. L-Cysteine:oxygen oxidoreductase (rxn00645), EC 1.13.11.20
   O2 + L-Cysteine -> H+ + 3-Sulfinoalanine  (cytosol)

22. L-Serine hydro-lyase (deaminating) (rxn00426), EC 4.3.1.17
   L-Serine <-> H2O + Dehydroalanine  (cytosol)

23. Acetyl-CoA:L-homoserine O-acetyltransferase (rxn01303), EC 2.3.1.31
   Acetyl-CoA + L-Homoserine -> CoA + O-Acetyl-L-homoserine  (cytosol)

24. O-Acetyl-L-homoserine acetate-lyase (adding methanethiol) (rxn06078), EC 2.5.1.49
   H2S2O3 + O-Acetyl-L-homoserine + trdrd -> Acetate + Sulfite + Homocysteine + trdox  (cytosol)

25. Succinyl-CoA:L-homoserine O-succinyltransferase (rxn01304), EC 2.3.1.46
   Succinyl-CoA + L-Homoserine -> CoA + O-Succinyl-L-homoserine  (cytosol)

26. S-Adenosylmethioninamine:putrescine 3-aminopropyltransferase (rxn01406), EC 2.5.1.16
   Putrescine + S-Adenosylmethioninamine -> H+ + 5-Methylthioadenosine + Spermidine  (cytosol)

27. S-Adenosylmethioninamine:putrescine 3-aminopropyltransferase (rxn02061), EC 2.5.1.16, 2.5.1.22
   Spermidine + S-Adenosylmethioninamine -> H+ + 5-Methylthioadenosine + Spermine  (cytosol)

28. L-methionine:oxidized-thioredoxin S-oxidoreductase (rxn06077), EC 1.8.4.13, 1.8.4.14
   L-Methionine S-oxide + trdrd -> H2O + L-Methionine + trdox  (cytosol)